AGORA2 Streptococcus pneumoniae 2080913, a genome-scale metabolic model of Streptococcus pneumoniae 2080913: subsystems with one or two reactions

1. 4-oxalocrotonate tautomerase, EC 5.3.2.6
   2-Hydroxymuconate ⇌ 4-Oxalocrotonate  (cytosol)
   Genes: AMCSP17_RS07990
Subsystem: Benzoate degradation

1. acetolactate decarboxylase, EC 4.1.1.5
   (S)-2-Acetolactate + H+ → (R)-Acetoin + CO2  (cytosol)
   Genes: AMCSP17_RS09435
2. acetoin dehydrogenase complex, EC 2.3.1.190
   (R)-Acetoin + CoA + NAD+ ⇌ Acetaldehyde + Acetyl-CoA + H+ + NADH  (cytosol)
   Genes: AMCSP17_RS08575 and AMCSP17_RS08580 and AMCSP17_RS08590 and AMCSP17_RS08585
Subsystem: Butanoate metabolism

1. Acetyl Coenzyme A Acp Transacylase, EC 2.3.1.38
   acyl carrier protein + Acetyl-CoA ⇌ Acetyl-ACP + CoA  (cytosol)
   Genes: AMCSP17_RS05175 and AMCSP17_RS05200
2. Malonyl Coenzyme A-Acp Transacylase, EC 2.3.1.85
   acyl carrier protein + Malonyl-CoA ⇌ CoA + Malonyl-[acyl-carrier protein]  (cytosol)
   Genes: AMCSP17_RS05190
Subsystem: Fatty acid oxidation

1. L-ascorbate 6-phosphate lactonase, EC 3.1.1.-
   L-ascorbate-6-phosphate + H2O → 3-keto-L-gulonate-6-phosphate + H+  (cytosol)
   Genes: AMCSP17_RS12450
Subsystem: Ascorbate and aldarate metabolism

1. biotin-carboxyl-carrier-protein:carbon-dioxide ligase (ADP-forming)
   Holocarboxylase (biotin covalent bound to Lys residue of apoC) + ATP + Bicarbonate → ADP + Carboxybiotin-carboxyl-carrier protein + H+ + phosphate  (cytosol)
   Genes: AMCSP17_RS05205 and unknown gene and AMCSP17_RS11710 and AMCSP17_RS05215
Subsystem: Biotin metabolism

1. fumarate reductase, EC 1.3.99.1
   Fumarate + Menaquinol 8 → Menaquinone 8 + Succinate  (cytosol)
2. fumarate reductase, EC 1.3.99.1
   2-Demethylmenaquinol 8 + Fumarate → 2-Demethylmenaquinone 8 + Succinate  (cytosol)
Subsystem: Citric acid cycle

1. Glucose-1-Phosphate Thymidylyltransferase, EC 2.7.7.24
   dTTP + D-Glucose 1-phosphate + H+ → dTDP-glucose(2-) + Diphosphate  (cytosol)
   Genes: AMCSP17_RS04900
2. DTDPglucose 4, 6-Dehydratase, EC 4.2.1.46
   dTDP-glucose(2-) → dTDP-4-dehydro-6-deoxy-alpha-D-glucose(2-) + H2O  (cytosol)
   Genes: AMCSP17_RS04910
Subsystem: Nucleotide sugar metabolism

1. Glucosyltransferase IV, reversible, EC 2.4.1.-
   phosphate + Sucrose ⇌ D-Fructose + D-Glucose 1-phosphate  (cytosol)
   Genes: AMCSP17_RS11680
2. dTDP-4-dehydrorhamnose reductase, reversible, EC 1.1.1.133
   dTDP-4-dehydro-6-deoxy-L-mannose(2-) + H+ + NADPH ⇌ dTDP-L-rhamnose + NADP+  (cytosol)
   Genes: AMCSP17_RS04915
Subsystem: Lipopolysaccharide biosynthesis

1. glutamyl-tRNA reductase, EC 1.2.1.70
   L-Glutamyl-tRNA(Glu) + H+ + NADPH → L-Glutamate 1-semialdehyde + NADP+ + tRNA (Glu)  (cytosol)
2. Glutamyl-tRNA synthetase, EC 6.1.1.17
   ATP + L-glutamate + tRNA (Glu) → AMP + L-Glutamyl-tRNA(Glu) + Diphosphate  (cytosol)
   Genes: AMCSP17_RS12775
Subsystem: tRNA Charging

1. Carboxylic Acid Dissociation, EC 4.2.1.1
   CO2 + H2O ⇌ H+ + Bicarbonate  (cytosol)
   Genes: AMCSP17_RS03325
Subsystem: Miscellaneous

1. isochorismatase, EC 3.3.2.1
   H2O + Isochorismate → 2,3-Dihydro-2,3-dihydroxybenzoate + Pyruvate  (cytosol)
   Genes: AMCSP17_RS11035
Subsystem: Biosynthesis of siderophore group nonribosomal peptides

1. Phosphoglycolate Phosphatase, EC 3.1.3.18
   2-phosphonatoglycolate(3-) + H2O → glycolate + phosphate  (cytosol)
   Genes: AMCSP17_RS03705
Subsystem: Glyoxylate and dicarboxylate metabolism

1. Inorganic Diphosphatase, EC 3.6.1.1
   H2O + Diphosphate → H+ + 2 phosphate  (cytosol)
   Genes: AMCSP17_RS10040
Subsystem: Oxidative phosphorylation

1. RE1944, EC 2.3.1.65
   ATP + Lipoate ⇌ lipoyl-AMP(1-) + Diphosphate  (cytosol)
   Genes: AMCSP17_RS08570
Subsystem: Lipoate metabolism

1. Superoxide Dismutase, EC 1.15.1.1
   2 H+ + 2 superoxide → Hydrogen peroxide + O2  (cytosol)
   Genes: AMCSP17_RS06770
2. hydrogen peroxide reductase (thioredoxin), EC 1.11.1.7
   Hydrogen peroxide + Reduced thioredoxin → 2 H2O + Oxidized thioredoxin  (cytosol)
   Genes: AMCSP17_RS11095 or AMCSP17_RS0102505
Subsystem: ROS detoxification

1. Peptide-methionine thioredoxin-disulfide S-oxidoreductase
   H2O + Peptide-L-methionine + Oxidized thioredoxin ⇌ Peptide-L-methionine (R)-S-oxide + Reduced thioredoxin  (cytosol)
   Genes: AMCSP17_RS06290 or AMCSP17_RS09270
Subsystem: Others

1. Thioredoxin reductase (EC 1.8.1.9)
   H+ + NADPH + Oxidized thioredoxin ⇌ NADP+ + Reduced thioredoxin  (cytosol)
   Genes: AMCSP17_RS05600 or AMCSP17_RS09675 or AMCSP17_RS10200
Subsystem: Sulfur metabolism

1. D-Xylulose-5-phosphate:formaldehyde glycolaldehydetransferase
   formaldehyde + D-xylulose 5-phosphate(2-) ⇌ glycerone + Glyceraldehyde 3-phosphate  (cytosol)
Subsystem: Methane metabolism

1. ATP:(R)-Glycerate 3-Phosphotransferase Ec:2.7.1.31
   ATP + D-glycerate → 3-Phospho-D-glycerate + ADP + H+  (cytosol)
   Genes: AMCSP17_RS05855 or AMCSP17_RS08490 or AMCSP17_RS04065
Subsystem: Unassigned